One subsystem of model_modified (SysBioChalmers/EnzymeConstrained_humanModels), a genome-scale metabolic model of Homo sapiens: 38 reactions and 48 genes.

- ethanol + NAD+ → acetaldehyde + H+ + NADH in the cytosol. HMR_3905 (EC 1.1.1.1, 1.1.1.71), encoded by PTGR3 or ADH5. PMID 10868354, 12491384, 12818203, 14674758, 15289102, 15299346, 15327949, 15682493, 15713978.
- acetaldehyde + H2O + NADP+ → acetate + 2 H+ + NADPH in the cytosol. HMR_4283 (EC 1.2.1.5), encoded by ALDH1A3. PMID 16411662, 2060039, 7779080, 8155713, 8605195, 9228057.
- acetate + ATP + CoA → acetyl-CoA + AMP + PPi in the cytosol. HMR_4097 (EC 6.2.1.1), encoded by ACSS2. PMID 10843999, 11150295, 2884217, 4737256, 5995.
- acetate + ATP + H+ → acetyl adenylate + PPi in the cytosol. HMR_4133 (EC 6.2.1.1), encoded by ACSS2. PMID 10843999, 14086739, 238571, 2901103.
- acetyl adenylate + CoA → acetyl-CoA + AMP + H+ in the cytosol. HMR_4108 (EC 6.2.1.1), encoded by ACSS2. PMID 10843999, 14086739, 238571, 2901103.
- ethanol + NADP+ → acetaldehyde + H+ + NADPH in the cytosol. HMR_3907 (EC 1.1.1.2), encoded by AKR1A1.
- H+ + NADH + pyruvate ⇌ L-lactate + NAD+ in the peroxisome. HMR_4281 (EC 1.1.1.27), encoded by LDHB or LDHA or UEVLD. PMID 12042361, 17045662, 7449128, 9927705.
- acetaldehyde + H2O + NAD+ → acetate + 2 H+ + NADH in the mitochondria. HMR_8357 (EC 1.2.1.3), encoded by ALDH3A2 or ALDH2 or ALDH1B1 or ALDH9A1.
- acetate + ATP + CoA → acetyl-CoA + AMP + PPi in the mitochondria. HMR_4099 (EC 6.2.1.1), encoded by ACSS1. PMID 10843999, 11150295, 2884217, 4737256, 5995.
- H2O + methylglyoxal + NADP+ → 2 H+ + NADPH + pyruvate in the cytosol. HMR_4360 (EC 1.2.1.49), encoded by PTGR3. PMID 20958, 4383524, 4391087, 6014, 7107625, 7107626, 7144586, 7763257, 7993370.
- H+ + NADH + pyruvate ⇌ L-lactate + NAD+ in the cytosol. HMR_4388 (EC 1.1.1.27), encoded by LDHB or LDHA or UEVLD. PMID 12042361, 17045662, 7449128, 9927705.
- 2-phospho-D-glycerate ⇌ H2O + PEP in the cytosol. HMR_4363 (EC 4.2.1.11), encoded by ENO1 or ENO3 or ENO2. PMID 3536714, 7357031.
- ADP + H+ + PEP → ATP + pyruvate in the cytosol. HMR_4358 (EC 2.7.1.40), encoded by PKM or HCN3. PMID 1009117, 7154942.
- 2-phospho-D-glycerate ⇌ 3-phospho-D-glycerate in the cytosol. HMR_4365 (EC 5.4.2.11), encoded by PGAM1 or BPGM. PMID 2840859, 6322090, 9688259.
- 1,3-bisphospho-D-glycerate + ADP ⇌ 3-phospho-D-glycerate + ATP in the cytosol. HMR_4368 (EC 2.7.2.3), encoded by PGK1 or MIA3. PMID 367367, 4203909.
- 1,3-bisphospho-D-glycerate + H2O → 3-phospho-D-glycerate + H+ + Pi in the cytosol. HMR_4370 (EC 3.6.1.7), encoded by ACYP1 or ACYP2.
- 1,3-bisphospho-D-glycerate → 2,3-bisphospho-D-glycerate + H+ in the cytosol. HMR_4371 (EC 5.4.2.1, 5.4.2.4), encoded by PGAM1 or BPGM.
- 2,3-bisphospho-D-glycerate + H2O → 3-phospho-D-glycerate + Pi in the cytosol. HMR_4372 (EC 3.1.3.13), encoded by BPGM.
- 1,3-bisphospho-D-glycerate + H+ + NADH ⇌ GAP + NAD+ + Pi in the cytosol. HMR_4373 (EC 1.2.1.12), encoded by GAPDH. PMID 12027953, 14993695, 3370218, 7144574.
- DHAP + GAP ⇌ fructose-1,6-bisphosphate in the cytosol. HMR_4375 (EC 4.1.2.13), encoded by ALDOC or ALDOA or LOC112694756. PMID 10641038, 10797566, 12417303, 12676688, 1392515, 2752067.
- DHAP ⇌ GAP in the cytosol. HMR_4391 (EC 5.3.1.1), encoded by TPI1. PMID 1168838, 15262334, 15522269, 1959537, 2339591.
- glucose-1-phosphate ⇌ glucose-6-phosphate in the cytosol. HMR_4396 (EC 5.4.2.2, 5.4.2.5, 5.4.2.6, 5.2.2.2), encoded by PGM1 or PGM2. PMID 600270.
- fructose-6-phosphate ⇌ glucose-6-phosphate in the cytosol. HMR_4381 (EC 5.3.1.9), encoded by GPI. PMID 2272676, 2843500.
- beta-D-glucose-6-phosphate ⇌ glucose-6-phosphate in the cytosol. Alpha-D-Glucose 6-Phosphate Ketol-Isomerase (EC 5.3.1.9), encoded by GPI.
- glucose-6-phosphate + H2O → glucose + Pi in the endoplasmic reticulum. HMR_4521 (EC 3.1.3.9), encoded by G6PC3. PMID 12101013, 12485600, 1662952, 6291517, 6321405, 6935637.
- H+ + lipoamide + pyruvate → CO2 + S-acetyldihydrolipoamide in the mitochondria. HMR_6410 (EC 1.2.4.1), encoded by PDHA1 and PDHB. PMID 18032470, 2323578, 2748588.
- CoA + S-acetyldihydrolipoamide → acetyl-CoA + dihydrolipoamide in the mitochondria. HMR_6412 (EC 2.3.1.12), encoded by DLD and PDHA1 and DLAT and PDHB. PMID 12108679, 14741190.
- beta-D-glucose ⇌ glucose in the cytosol. HMR_7745 (EC 5.1.3.3), encoded by GALM.
- ATP + glucose → ADP + glucose-6-phosphate + H+ in the cytosol. HMR_4394 (EC 2.7.1.1, 2.7.1.2, 2.7.1.147), encoded by HK1 or ADPGK or HK2. PMID 16906315, 7061426, 7150652, 8717435.
- ATP + beta-D-glucose → ADP + beta-D-glucose-6-phosphate + H+ in the cytosol. HMR_7746 (EC 2.7.1.1, 2.7.1.2), encoded by HK1 or HK2.
- beta-D-glucose-6-phosphate ⇌ fructose-6-phosphate in the cytosol. Beta-D-Glucose 6-Phosphate Ketol-Isomerase (EC 5.3.1.9), encoded by GPI.
- ATP + fructose-6-phosphate → ADP + fructose-1,6-bisphosphate + H+ in the cytosol. HMR_4379 (EC 2.7.1.11), encoded by PFKP or PFKL or PFKM. PMID 12049998, 5667967.
- fructose-6-phosphate + UTP → fructose-1,6-bisphosphate + H+ + UDP in the cytosol. HMR_4301 (EC 2.7.1.11), encoded by PFKP or PFKL or PFKM or CFAP410. PMID 11945275, 4276999.
- ADP + beta-D-glucose → AMP + beta-D-glucose-6-phosphate + H+ in the cytosol. HMR_7747 (EC 2.7.1.147), encoded by ADPGK.
- ethanol + H2O2 → acetaldehyde + 2 H2O in the peroxisome. HMR_8360 (EC 1.11.1.6), encoded by CAT.
- ethanol + H+ + NADPH + O2 → acetaldehyde + 2 H2O + NADP+ in the cytosol. HMR_8757, encoded by CYP2E1.
- FAD [mitochondria] + sn-glycerol-3-phosphate [cytosol] → DHAP [cytosol] + FADH2 [mitochondria]. Glycerol-3-Phosphate Dehydrogenase (FAD), Mitochondrial (EC 1.1.99.5), encoded by GPD2. PMID 11385633, 8549872.
- DHAP + erythrose-4-phosphate → sedoheptulose-1,7-bisphosphate in the cytosol. HMR_4355 (EC 4.1.2.13), encoded by ALDOC or ALDOA or LOC112694756. PMID 10214945, 2198022, 4052378, 4084320, 6952783.

Genes: PTGR3, ADH5, AKR1A1, ACSS2, ACSS1, LDHB, LDHA, UEVLD, ALDH1A3, ALDH3A2, ALDH2, ALDH1B1, ALDH9A1, PFKP, PFKL, PFKM, CFAP410, ALDOC, ALDOA, LOC112694756, PKM, HCN3, ENO1, ENO3, ENO2, PGAM1, BPGM, PGK1, MIA3, ACYP1, ACYP2, GAPDH, GPI, TPI1, HK1, ADPGK, HK2, PGM1, PGM2, G6PC3, PDHA1, PDHB, DLD, DLAT, GALM, CAT, CYP2E1, GPD2

Subsystem: Glycolysis / Gluconeogenesis